Fatty acid biosynthesis in Saccharomyces cerevisiae S288C
Subsystem of Model Exported from COBRA Toolbox (hongzhonglu/yeast_GEM_multi_omics_analysis), a genome-scale metabolic model of Saccharomyces cerevisiae S288C. It holds 21 reactions and 11 genes.

reaction | equation | compartment | EC | gene rule | PMID
acetyl-CoA ACP transacylase | acetyl-CoA + ACP1 <=> acetyl-ACP + CoA | cytoplasm | - | ACP1 [YKL192C] | -
acetyl-CoA carboxylase, reaction | acetyl-CoA + ATP + bicarbonate => ADP + H+ + malonyl-CoA + phosphate | cytoplasm | - | BPL1 [YDL141W] and ACC1 [YNR016C] | -
fatty-acyl-CoA synthase (n-C16:0CoA) | acetyl-CoA + 21 H+ + 7 malonyl-CoA + 14 NADPH => 7 CO2 + 7 CoA + 7 H2O + 14 NADP(+) + palmitoyl-CoA | cytoplasm | - | FAS1 [YKL182W] and FAS2 [YPL231W] | -
fatty-acyl-CoA synthase (n-C18:0CoA) | acetyl-CoA + 24 H+ + 8 malonyl-CoA + 16 NADPH => 8 CO2 + 8 CoA + 8 H2O + 16 NADP(+) + stearoyl-CoA | cytoplasm | - | FAS1 [YKL182W] and FAS2 [YPL231W] | -
fatty-acid--CoA ligase (hexadecanoate) | ATP + CoA + palmitate <=> AMP + diphosphate + palmitoyl-CoA | cytoplasm | - | FAA2 [YER015W] | -
3-hydroxyacyl-thioester dehydratase (trans-but-2-enoyl-ACP) | 3-hydroxybutanoyl-ACP <=> H2O + trans-but-2-enoyl-ACP | cytoplasm | - | HTD2 [YHR067W] | -
3-hydroxyacyl-thioester dehydratase (trans-hex-2-enoyl-ACP) | 3-hydroxyhexanoyl-ACP <=> H2O + trans-hex-2-enoyl-ACP | cytoplasm | - | HTD2 [YHR067W] | -
3-hydroxyacyl-thioester dehydratase (trans-oct-2-enoyl-ACP) | 3-hydroxyoctanoyl-ACP <=> H2O + trans-oct-2-enoyl-ACP | cytoplasm | - | HTD2 [YHR067W] | -
fatty-acid--CoA ligase (hexadecenoate), ER membrane | CoA + ATP + palmitoleate <=> palmitoleoyl-CoA(4-) + AMP + diphosphate | cytoplasm | - | FAA4 [YMR246W] or FAA1 [YOR317W] | -
fatty-acid--CoA ligase (octadecanoate), lipid particle | CoA + ATP + stearate <=> diphosphate + AMP + stearoyl-CoA | cytoplasm | - | FAA4 [YMR246W] or FAA1 [YOR317W] | -
fatty-acid--CoA ligase (arachidate), cell envelope | ATP + CoA + arachidate <=> AMP + diphosphate + icosanoyl-CoA | cytoplasm | - | FAA3 [YIL009W] | -
fatty-acid--CoA ligase (behenate), cell envelope | ATP + CoA + behenate <=> AMP + diphosphate + docosanoyl-CoA | cytoplasm | - | FAA3 [YIL009W] | -
fatty-acid--CoA ligase (lignoceric acid), cell envelope | ATP + CoA + lignoceric acid <=> AMP + diphosphate + tetracosanoyl-CoA | cytoplasm | - | FAA3 [YIL009W] | -
fatty-acid--CoA ligase (cerotic acid), cell envelope | ATP + CoA + cerotic acid <=> AMP + diphosphate + hexacosanoyl-CoA | cytoplasm | - | FAA3 [YIL009W] | -
fatty-acid--CoA ligase (behenate), ER membrane | CoA + ATP + behenate <=> docosanoyl-CoA + AMP + diphosphate | cytoplasm | - | FAT1 [YBR041W] | -
fatty-acid--CoA ligase (lignoceric acid), ER membrane | CoA + ATP + lignoceric acid <=> tetracosanoyl-CoA + AMP + diphosphate | cytoplasm | - | FAT1 [YBR041W] | -
fatty-acid--CoA ligase (cerotic acid), ER membrane | CoA + ATP + cerotic acid <=> hexacosanoyl-CoA + AMP + diphosphate | cytoplasm | - | FAT1 [YBR041W] | -
fatty-acid--CoA ligase (behenate), lipid particle | CoA + ATP + behenate <=> diphosphate + AMP + docosanoyl-CoA | cytoplasm | - | FAT1 [YBR041W] | -
fatty-acid--CoA ligase (lignoceric acid), lipid particle | CoA + ATP + lignoceric acid <=> diphosphate + AMP + tetracosanoyl-CoA | cytoplasm | - | FAT1 [YBR041W] | -
fatty-acid--CoA ligase (cerotic acid), lipid particle | CoA + ATP + cerotic acid <=> diphosphate + AMP + hexacosanoyl-CoA | cytoplasm | - | FAT1 [YBR041W] | -
long-chain-fatty-acid---CoA ligase | ATP + CoA + (9Z,12Z)-octadecadienoate => AMP + diphosphate + trans-2,cis-9-octadecadienoyl-CoA | cytoplasm | - | FAA1 [YOR317W] or FAA2 [YER015W] or FAA4 [YMR246W] or FAA3 [YIL009W] | -